Organism: Homo sapiens

Associated metabolites
TG(22:5(4Z,7Z,10Z,13Z,16Z)/22:5(4Z,7Z,10Z,13Z,16Z)/18:3(9Z,12Z,15Z)); TG(22:5(4Z,7Z,10Z,13Z,16Z)/22:5(4Z,7Z,10Z,13Z,16Z)/18:4(6Z,9Z,12Z,15Z)); TG(22:5(4Z,7Z,10Z,13Z,16Z)/22:5(4Z,7Z,10Z,13Z,16Z)/20:4(8Z,11Z,14Z,17Z)); TG(22:5(4Z,7Z,10Z,13Z,16Z)/22:5(4Z,7Z,10Z,13Z,16Z)/20:5(5Z,8Z,11Z,14Z,17Z)); TG(22:5(4Z,7Z,10Z,13Z,16Z)/22:5(4Z,7Z,10Z,13Z,16Z)/22:5(7Z,10Z,13Z,16Z,19Z)); TG(22:5(4Z,7Z,10Z,13Z,16Z)/22:5(4Z,7Z,10Z,13Z,16Z)/22:6(4Z,7Z,10Z,13Z,16Z,19Z)); TG(22:5(4Z,7Z,10Z,13Z,16Z)/22:5(4Z,7Z,10Z,13Z,16Z)/O-18:0); TG(22:5(4Z,7Z,10Z,13Z,16Z)/18:3(9Z,12Z,15Z)/22:5(4Z,7Z,10Z,13Z,16Z)); TG(22:5(4Z,7Z,10Z,13Z,16Z)/18:3(9Z,12Z,15Z)/18:3(9Z,12Z,15Z)); TG(22:5(4Z,7Z,10Z,13Z,16Z)/18:3(9Z,12Z,15Z)/18:4(6Z,9Z,12Z,15Z)); TG(22:5(4Z,7Z,10Z,13Z,16Z)/18:3(9Z,12Z,15Z)/20:4(8Z,11Z,14Z,17Z)); TG(22:5(4Z,7Z,10Z,13Z,16Z)/18:3(9Z,12Z,15Z)/20:5(5Z,8Z,11Z,14Z,17Z)); TG(22:5(4Z,7Z,10Z,13Z,16Z)/18:3(9Z,12Z,15Z)/22:5(7Z,10Z,13Z,16Z,19Z)); TG(22:5(4Z,7Z,10Z,13Z,16Z)/18:3(9Z,12Z,15Z)/22:6(4Z,7Z,10Z,13Z,16Z,19Z)); TG(22:5(4Z,7Z,10Z,13Z,16Z)/18:3(9Z,12Z,15Z)/O-18:0); TG(22:5(4Z,7Z,10Z,13Z,16Z)/18:4(6Z,9Z,12Z,15Z)/22:5(4Z,7Z,10Z,13Z,16Z)); TG(22:5(4Z,7Z,10Z,13Z,16Z)/18:4(6Z,9Z,12Z,15Z)/18:3(9Z,12Z,15Z)); TG(22:5(4Z,7Z,10Z,13Z,16Z)/18:4(6Z,9Z,12Z,15Z)/18:4(6Z,9Z,12Z,15Z)); TG(22:5(4Z,7Z,10Z,13Z,16Z)/18:4(6Z,9Z,12Z,15Z)/20:4(8Z,11Z,14Z,17Z)); TG(22:5(4Z,7Z,10Z,13Z,16Z)/18:4(6Z,9Z,12Z,15Z)/20:5(5Z,8Z,11Z,14Z,17Z)); TG(22:5(4Z,7Z,10Z,13Z,16Z)/18:4(6Z,9Z,12Z,15Z)/22:5(7Z,10Z,13Z,16Z,19Z)); TG(22:5(4Z,7Z,10Z,13Z,16Z)/18:4(6Z,9Z,12Z,15Z)/22:6(4Z,7Z,10Z,13Z,16Z,19Z)); TG(22:5(4Z,7Z,10Z,13Z,16Z)/18:4(6Z,9Z,12Z,15Z)/O-18:0); TG(22:5(4Z,7Z,10Z,13Z,16Z)/20:4(8Z,11Z,14Z,17Z)/22:5(4Z,7Z,10Z,13Z,16Z)); TG(22:5(4Z,7Z,10Z,13Z,16Z)/20:4(8Z,11Z,14Z,17Z)/18:3(9Z,12Z,15Z)); TG(22:5(4Z,7Z,10Z,13Z,16Z)/20:4(8Z,11Z,14Z,17Z)/18:4(6Z,9Z,12Z,15Z)); TG(22:5(4Z,7Z,10Z,13Z,16Z)/20:4(8Z,11Z,14Z,17Z)/20:4(8Z,11Z,14Z,17Z)); TG(22:5(4Z,7Z,10Z,13Z,16Z)/20:4(8Z,11Z,14Z,17Z)/20:5(5Z,8Z,11Z,14Z,17Z)); TG(22:5(4Z,7Z,10Z,13Z,16Z)/20:4(8Z,11Z,14Z,17Z)/22:5(7Z,10Z,13Z,16Z,19Z)); TG(22:5(4Z,7Z,10Z,13Z,16Z)/20:4(8Z,11Z,14Z,17Z)/22:6(4Z,7Z,10Z,13Z,16Z,19Z)); TG(22:5(4Z,7Z,10Z,13Z,16Z)/20:4(8Z,11Z,14Z,17Z)/O-18:0); TG(22:5(4Z,7Z,10Z,13Z,16Z)/20:5(5Z,8Z,11Z,14Z,17Z)/22:5(4Z,7Z,10Z,13Z,16Z)); TG(22:5(4Z,7Z,10Z,13Z,16Z)/20:5(5Z,8Z,11Z,14Z,17Z)/18:3(9Z,12Z,15Z)); TG(22:5(4Z,7Z,10Z,13Z,16Z)/20:5(5Z,8Z,11Z,14Z,17Z)/18:4(6Z,9Z,12Z,15Z)); TG(22:5(4Z,7Z,10Z,13Z,16Z)/20:5(5Z,8Z,11Z,14Z,17Z)/20:4(8Z,11Z,14Z,17Z)); TG(22:5(4Z,7Z,10Z,13Z,16Z)/20:5(5Z,8Z,11Z,14Z,17Z)/20:5(5Z,8Z,11Z,14Z,17Z)); TG(22:5(4Z,7Z,10Z,13Z,16Z)/20:5(5Z,8Z,11Z,14Z,17Z)/22:5(7Z,10Z,13Z,16Z,19Z)); TG(22:5(4Z,7Z,10Z,13Z,16Z)/20:5(5Z,8Z,11Z,14Z,17Z)/22:6(4Z,7Z,10Z,13Z,16Z,19Z)); TG(22:5(4Z,7Z,10Z,13Z,16Z)/20:5(5Z,8Z,11Z,14Z,17Z)/O-18:0); TG(22:5(4Z,7Z,10Z,13Z,16Z)/22:5(7Z,10Z,13Z,16Z,19Z)/22:5(4Z,7Z,10Z,13Z,16Z)); TG(22:5(4Z,7Z,10Z,13Z,16Z)/22:5(7Z,10Z,13Z,16Z,19Z)/18:3(9Z,12Z,15Z)); TG(22:5(4Z,7Z,10Z,13Z,16Z)/22:5(7Z,10Z,13Z,16Z,19Z)/18:4(6Z,9Z,12Z,15Z)); TG(22:5(4Z,7Z,10Z,13Z,16Z)/22:5(7Z,10Z,13Z,16Z,19Z)/20:4(8Z,11Z,14Z,17Z)); TG(22:5(4Z,7Z,10Z,13Z,16Z)/22:5(7Z,10Z,13Z,16Z,19Z)/20:5(5Z,8Z,11Z,14Z,17Z)); TG(22:5(4Z,7Z,10Z,13Z,16Z)/22:5(7Z,10Z,13Z,16Z,19Z)/22:5(7Z,10Z,13Z,16Z,19Z)); TG(22:5(4Z,7Z,10Z,13Z,16Z)/22:5(7Z,10Z,13Z,16Z,19Z)/22:6(4Z,7Z,10Z,13Z,16Z,19Z)); TG(22:5(4Z,7Z,10Z,13Z,16Z)/22:5(7Z,10Z,13Z,16Z,19Z)/O-18:0); TG(22:5(4Z,7Z,10Z,13Z,16Z)/22:6(4Z,7Z,10Z,13Z,16Z,19Z)/22:5(4Z,7Z,10Z,13Z,16Z)); TG(22:5(4Z,7Z,10Z,13Z,16Z)/22:6(4Z,7Z,10Z,13Z,16Z,19Z)/18:3(9Z,12Z,15Z)); TG(22:5(4Z,7Z,10Z,13Z,16Z)/22:6(4Z,7Z,10Z,13Z,16Z,19Z)/18:4(6Z,9Z,12Z,15Z)); TG(22:5(4Z,7Z,10Z,13Z,16Z)/22:6(4Z,7Z,10Z,13Z,16Z,19Z)/20:4(8Z,11Z,14Z,17Z)); TG(22:5(4Z,7Z,10Z,13Z,16Z)/22:6(4Z,7Z,10Z,13Z,16Z,19Z)/20:5(5Z,8Z,11Z,14Z,17Z)); TG(22:5(4Z,7Z,10Z,13Z,16Z)/22:6(4Z,7Z,10Z,13Z,16Z,19Z)/22:5(7Z,10Z,13Z,16Z,19Z)); TG(22:5(4Z,7Z,10Z,13Z,16Z)/22:6(4Z,7Z,10Z,13Z,16Z,19Z)/22:6(4Z,7Z,10Z,13Z,16Z,19Z)); TG(22:5(4Z,7Z,10Z,13Z,16Z)/22:6(4Z,7Z,10Z,13Z,16Z,19Z)/O-18:0); TG(22:5(4Z,7Z,10Z,13Z,16Z)/O-18:0/22:5(4Z,7Z,10Z,13Z,16Z)); TG(22:5(4Z,7Z,10Z,13Z,16Z)/O-18:0/18:3(9Z,12Z,15Z)); TG(22:5(4Z,7Z,10Z,13Z,16Z)/O-18:0/18:4(6Z,9Z,12Z,15Z)); TG(22:5(4Z,7Z,10Z,13Z,16Z)/O-18:0/20:4(8Z,11Z,14Z,17Z)); TG(22:5(4Z,7Z,10Z,13Z,16Z)/O-18:0/20:5(5Z,8Z,11Z,14Z,17Z)); TG(22:5(4Z,7Z,10Z,13Z,16Z)/O-18:0/22:5(7Z,10Z,13Z,16Z,19Z)); TG(22:5(4Z,7Z,10Z,13Z,16Z)/O-18:0/22:6(4Z,7Z,10Z,13Z,16Z,19Z)); TG(18:3(9Z,12Z,15Z)/14:0/18:4(6Z,9Z,12Z,15Z)); TG(18:3(9Z,12Z,15Z)/14:0/20:4(8Z,11Z,14Z,17Z)); TG(18:3(9Z,12Z,15Z)/14:0/20:5(5Z,8Z,11Z,14Z,17Z)); TG(18:3(9Z,12Z,15Z)/14:0/22:5(7Z,10Z,13Z,16Z,19Z)); TG(18:3(9Z,12Z,15Z)/14:0/O-18:0); TG(18:3(9Z,12Z,15Z)/15:0/18:3(9Z,12Z,15Z)); TG(18:3(9Z,12Z,15Z)/15:0/18:4(6Z,9Z,12Z,15Z)); TG(18:3(9Z,12Z,15Z)/15:0/20:4(8Z,11Z,14Z,17Z)); TG(18:3(9Z,12Z,15Z)/15:0/20:5(5Z,8Z,11Z,14Z,17Z)); TG(18:3(9Z,12Z,15Z)/15:0/22:5(7Z,10Z,13Z,16Z,19Z)); TG(18:3(9Z,12Z,15Z)/15:0/22:6(4Z,7Z,10Z,13Z,16Z,19Z)); TG(18:3(9Z,12Z,15Z)/15:0/O-18:0); TG(18:3(9Z,12Z,15Z)/16:0/18:4(6Z,9Z,12Z,15Z)); TG(18:3(9Z,12Z,15Z)/16:0/20:4(8Z,11Z,14Z,17Z)); TG(18:3(9Z,12Z,15Z)/16:0/20:5(5Z,8Z,11Z,14Z,17Z)); TG(18:3(9Z,12Z,15Z)/16:0/22:5(7Z,10Z,13Z,16Z,19Z)); TG(18:3(9Z,12Z,15Z)/16:0/O-18:0); TG(18:3(9Z,12Z,15Z)/18:0/18:4(6Z,9Z,12Z,15Z)); TG(18:3(9Z,12Z,15Z)/18:0/20:4(8Z,11Z,14Z,17Z)); TG(18:3(9Z,12Z,15Z)/18:0/20:5(5Z,8Z,11Z,14Z,17Z)); TG(18:3(9Z,12Z,15Z)/18:0/22:5(7Z,10Z,13Z,16Z,19Z)); TG(18:3(9Z,12Z,15Z)/18:0/22:6(4Z,7Z,10Z,13Z,16Z,19Z)); TG(18:3(9Z,12Z,15Z)/18:0/O-18:0); TG(18:3(9Z,12Z,15Z)/20:0/18:3(9Z,12Z,15Z)); TG(18:3(9Z,12Z,15Z)/20:0/18:4(6Z,9Z,12Z,15Z)); TG(18:3(9Z,12Z,15Z)/20:0/20:4(8Z,11Z,14Z,17Z)); TG(18:3(9Z,12Z,15Z)/20:0/20:5(5Z,8Z,11Z,14Z,17Z)); TG(18:3(9Z,12Z,15Z)/20:0/22:5(7Z,10Z,13Z,16Z,19Z)); TG(18:3(9Z,12Z,15Z)/20:0/22:6(4Z,7Z,10Z,13Z,16Z,19Z)); TG(18:3(9Z,12Z,15Z)/20:0/O-18:0); TG(18:3(9Z,12Z,15Z)/22:0/18:3(9Z,12Z,15Z)); TG(18:3(9Z,12Z,15Z)/22:0/18:4(6Z,9Z,12Z,15Z)); TG(18:3(9Z,12Z,15Z)/22:0/20:4(8Z,11Z,14Z,17Z)); TG(18:3(9Z,12Z,15Z)/22:0/20:5(5Z,8Z,11Z,14Z,17Z)); TG(18:3(9Z,12Z,15Z)/22:0/22:5(7Z,10Z,13Z,16Z,19Z)); TG(18:3(9Z,12Z,15Z)/22:0/22:6(4Z,7Z,10Z,13Z,16Z,19Z)); TG(18:3(9Z,12Z,15Z)/22:0/O-18:0); TG(18:3(9Z,12Z,15Z)/24:0/18:3(9Z,12Z,15Z)); TG(18:3(9Z,12Z,15Z)/24:0/18:4(6Z,9Z,12Z,15Z)); TG(18:3(9Z,12Z,15Z)/24:0/20:4(8Z,11Z,14Z,17Z)); TG(18:3(9Z,12Z,15Z)/24:0/20:5(5Z,8Z,11Z,14Z,17Z)); TG(18:3(9Z,12Z,15Z)/24:0/22:5(7Z,10Z,13Z,16Z,19Z)); TG(18:3(9Z,12Z,15Z)/24:0/22:6(4Z,7Z,10Z,13Z,16Z,19Z)); TG(18:3(9Z,12Z,15Z)/24:0/O-18:0); TG(18:3(9Z,12Z,15Z)/14:1(9Z)/18:3(9Z,12Z,15Z)); TG(18:3(9Z,12Z,15Z)/14:1(9Z)/18:4(6Z,9Z,12Z,15Z)); TG(18:3(9Z,12Z,15Z)/14:1(9Z)/20:4(8Z,11Z,14Z,17Z)); TG(18:3(9Z,12Z,15Z)/14:1(9Z)/20:5(5Z,8Z,11Z,14Z,17Z)); TG(18:3(9Z,12Z,15Z)/14:1(9Z)/22:5(7Z,10Z,13Z,16Z,19Z)); TG(18:3(9Z,12Z,15Z)/14:1(9Z)/22:6(4Z,7Z,10Z,13Z,16Z,19Z)); TG(18:3(9Z,12Z,15Z)/14:1(9Z)/O-18:0); TG(18:3(9Z,12Z,15Z)/16:1(9Z)/18:3(9Z,12Z,15Z)); TG(18:3(9Z,12Z,15Z)/16:1(9Z)/18:4(6Z,9Z,12Z,15Z)); TG(18:3(9Z,12Z,15Z)/16:1(9Z)/20:4(8Z,11Z,14Z,17Z)); TG(18:3(9Z,12Z,15Z)/16:1(9Z)/20:5(5Z,8Z,11Z,14Z,17Z)); TG(18:3(9Z,12Z,15Z)/16:1(9Z)/22:5(7Z,10Z,13Z,16Z,19Z)); TG(18:3(9Z,12Z,15Z)/16:1(9Z)/22:6(4Z,7Z,10Z,13Z,16Z,19Z)); TG(18:3(9Z,12Z,15Z)/16:1(9Z)/O-18:0); TG(18:3(9Z,12Z,15Z)/18:1(11Z)/18:4(6Z,9Z,12Z,15Z)); TG(18:3(9Z,12Z,15Z)/18:1(11Z)/20:4(8Z,11Z,14Z,17Z)); TG(18:3(9Z,12Z,15Z)/18:1(11Z)/20:5(5Z,8Z,11Z,14Z,17Z)); TG(18:3(9Z,12Z,15Z)/18:1(11Z)/22:5(7Z,10Z,13Z,16Z,19Z)); TG(18:3(9Z,12Z,15Z)/18:1(11Z)/22:6(4Z,7Z,10Z,13Z,16Z,19Z)); TG(18:3(9Z,12Z,15Z)/18:1(11Z)/O-18:0); TG(18:3(9Z,12Z,15Z)/18:1(9Z)/18:4(6Z,9Z,12Z,15Z)); TG(18:3(9Z,12Z,15Z)/18:1(9Z)/20:4(8Z,11Z,14Z,17Z)); TG(18:3(9Z,12Z,15Z)/18:1(9Z)/O-18:0); TG(18:3(9Z,12Z,15Z)/20:1(11Z)/18:3(9Z,12Z,15Z)); TG(18:3(9Z,12Z,15Z)/20:1(11Z)/18:4(6Z,9Z,12Z,15Z)); TG(18:3(9Z,12Z,15Z)/20:1(11Z)/20:4(8Z,11Z,14Z,17Z)); TG(18:3(9Z,12Z,15Z)/20:1(11Z)/20:5(5Z,8Z,11Z,14Z,17Z)); TG(18:3(9Z,12Z,15Z)/20:1(11Z)/22:5(7Z,10Z,13Z,16Z,19Z)); TG(18:3(9Z,12Z,15Z)/20:1(11Z)/22:6(4Z,7Z,10Z,13Z,16Z,19Z)); TG(18:3(9Z,12Z,15Z)/20:1(11Z)/O-18:0); TG(18:3(9Z,12Z,15Z)/20:3(5Z,8Z,11Z)/18:3(9Z,12Z,15Z)); TG(18:3(9Z,12Z,15Z)/20:3(5Z,8Z,11Z)/18:4(6Z,9Z,12Z,15Z)); TG(18:3(9Z,12Z,15Z)/20:3(5Z,8Z,11Z)/20:4(8Z,11Z,14Z,17Z)); TG(18:3(9Z,12Z,15Z)/20:3(5Z,8Z,11Z)/20:5(5Z,8Z,11Z,14Z,17Z)); TG(18:3(9Z,12Z,15Z)/20:3(5Z,8Z,11Z)/22:5(7Z,10Z,13Z,16Z,19Z)); TG(18:3(9Z,12Z,15Z)/20:3(5Z,8Z,11Z)/22:6(4Z,7Z,10Z,13Z,16Z,19Z)); TG(18:3(9Z,12Z,15Z)/20:3(5Z,8Z,11Z)/O-18:0); TG(18:3(9Z,12Z,15Z)/22:1(13Z)/18:3(9Z,12Z,15Z)); TG(18:3(9Z,12Z,15Z)/22:1(13Z)/18:4(6Z,9Z,12Z,15Z)); TG(18:3(9Z,12Z,15Z)/22:1(13Z)/20:4(8Z,11Z,14Z,17Z)); TG(18:3(9Z,12Z,15Z)/22:1(13Z)/20:5(5Z,8Z,11Z,14Z,17Z)); TG(18:3(9Z,12Z,15Z)/22:1(13Z)/22:5(7Z,10Z,13Z,16Z,19Z)); TG(18:3(9Z,12Z,15Z)/22:1(13Z)/22:6(4Z,7Z,10Z,13Z,16Z,19Z)); TG(18:3(9Z,12Z,15Z)/22:1(13Z)/O-18:0); TG(18:3(9Z,12Z,15Z)/24:1(15Z)/18:3(9Z,12Z,15Z)); TG(18:3(9Z,12Z,15Z)/24:1(15Z)/18:4(6Z,9Z,12Z,15Z)); TG(18:3(9Z,12Z,15Z)/24:1(15Z)/20:4(8Z,11Z,14Z,17Z)); TG(18:3(9Z,12Z,15Z)/24:1(15Z)/20:5(5Z,8Z,11Z,14Z,17Z)); TG(18:3(9Z,12Z,15Z)/24:1(15Z)/22:5(7Z,10Z,13Z,16Z,19Z)); TG(18:3(9Z,12Z,15Z)/24:1(15Z)/22:6(4Z,7Z,10Z,13Z,16Z,19Z)); TG(18:3(9Z,12Z,15Z)/24:1(15Z)/O-18:0); TG(18:3(9Z,12Z,15Z)/18:2(9Z,12Z)/18:4(6Z,9Z,12Z,15Z)); TG(18:3(9Z,12Z,15Z)/18:2(9Z,12Z)/20:4(8Z,11Z,14Z,17Z)); TG(18:3(9Z,12Z,15Z)/18:2(9Z,12Z)/O-18:0); TG(18:3(9Z,12Z,15Z)/18:3(6Z,9Z,12Z)/18:3(9Z,12Z,15Z)); TG(18:3(9Z,12Z,15Z)/18:3(6Z,9Z,12Z)/18:4(6Z,9Z,12Z,15Z)); TG(18:3(9Z,12Z,15Z)/18:3(6Z,9Z,12Z)/20:4(8Z,11Z,14Z,17Z)); TG(18:3(9Z,12Z,15Z)/18:3(6Z,9Z,12Z)/20:5(5Z,8Z,11Z,14Z,17Z)); TG(18:3(9Z,12Z,15Z)/18:3(6Z,9Z,12Z)/22:5(7Z,10Z,13Z,16Z,19Z)); TG(18:3(9Z,12Z,15Z)/18:3(6Z,9Z,12Z)/22:6(4Z,7Z,10Z,13Z,16Z,19Z)); TG(18:3(9Z,12Z,15Z)/18:3(6Z,9Z,12Z)/O-18:0); TG(18:3(9Z,12Z,15Z)/20:2n6/18:3(9Z,12Z,15Z)); TG(18:3(9Z,12Z,15Z)/20:2n6/18:4(6Z,9Z,12Z,15Z)); TG(18:3(9Z,12Z,15Z)/20:2n6/20:4(8Z,11Z,14Z,17Z)); TG(18:3(9Z,12Z,15Z)/20:2n6/20:5(5Z,8Z,11Z,14Z,17Z)); TG(18:3(9Z,12Z,15Z)/20:2n6/22:5(7Z,10Z,13Z,16Z,19Z)); TG(18:3(9Z,12Z,15Z)/20:2n6/22:6(4Z,7Z,10Z,13Z,16Z,19Z)); TG(18:3(9Z,12Z,15Z)/20:2n6/O-18:0); TG(18:3(9Z,12Z,15Z)/20:3n6/18:3(9Z,12Z,15Z)); TG(18:3(9Z,12Z,15Z)/20:3n6/18:4(6Z,9Z,12Z,15Z)); TG(18:3(9Z,12Z,15Z)/20:3n6/20:4(8Z,11Z,14Z,17Z)); TG(18:3(9Z,12Z,15Z)/20:3n6/20:5(5Z,8Z,11Z,14Z,17Z)); TG(18:3(9Z,12Z,15Z)/20:3n6/22:5(7Z,10Z,13Z,16Z,19Z)); TG(18:3(9Z,12Z,15Z)/20:3n6/22:6(4Z,7Z,10Z,13Z,16Z,19Z)); TG(18:3(9Z,12Z,15Z)/20:3n6/O-18:0); TG(18:3(9Z,12Z,15Z)/20:4(5Z,8Z,11Z,14Z)/18:4(6Z,9Z,12Z,15Z)); TG(18:3(9Z,12Z,15Z)/20:4(5Z,8Z,11Z,14Z)/20:4(8Z,11Z,14Z,17Z)); TG(18:3(9Z,12Z,15Z)/20:4(5Z,8Z,11Z,14Z)/O-18:0); TG(18:3(9Z,12Z,15Z)/22:2(13Z,16Z)/18:3(9Z,12Z,15Z)); TG(18:3(9Z,12Z,15Z)/22:2(13Z,16Z)/18:4(6Z,9Z,12Z,15Z)); TG(18:3(9Z,12Z,15Z)/22:2(13Z,16Z)/20:4(8Z,11Z,14Z,17Z)); TG(18:3(9Z,12Z,15Z)/22:2(13Z,16Z)/20:5(5Z,8Z,11Z,14Z,17Z)); TG(18:3(9Z,12Z,15Z)/22:2(13Z,16Z)/22:5(7Z,10Z,13Z,16Z,19Z)); TG(18:3(9Z,12Z,15Z)/22:2(13Z,16Z)/22:6(4Z,7Z,10Z,13Z,16Z,19Z)); TG(18:3(9Z,12Z,15Z)/22:2(13Z,16Z)/O-18:0); TG(18:3(9Z,12Z,15Z)/22:4(7Z,10Z,13Z,16Z)/18:3(9Z,12Z,15Z)); TG(18:3(9Z,12Z,15Z)/22:4(7Z,10Z,13Z,16Z)/18:4(6Z,9Z,12Z,15Z)); TG(18:3(9Z,12Z,15Z)/22:4(7Z,10Z,13Z,16Z)/20:4(8Z,11Z,14Z,17Z)); TG(18:3(9Z,12Z,15Z)/22:4(7Z,10Z,13Z,16Z)/20:5(5Z,8Z,11Z,14Z,17Z)); TG(18:3(9Z,12Z,15Z)/22:4(7Z,10Z,13Z,16Z)/22:5(7Z,10Z,13Z,16Z,19Z)); TG(18:3(9Z,12Z,15Z)/22:4(7Z,10Z,13Z,16Z)/22:6(4Z,7Z,10Z,13Z,16Z,19Z)); TG(18:3(9Z,12Z,15Z)/22:4(7Z,10Z,13Z,16Z)/O-18:0); TG(18:3(9Z,12Z,15Z)/22:5(4Z,7Z,10Z,13Z,16Z)/18:3(9Z,12Z,15Z)); TG(18:3(9Z,12Z,15Z)/22:5(4Z,7Z,10Z,13Z,16Z)/18:4(6Z,9Z,12Z,15Z)); TG(18:3(9Z,12Z,15Z)/22:5(4Z,7Z,10Z,13Z,16Z)/20:4(8Z,11Z,14Z,17Z)); TG(18:3(9Z,12Z,15Z)/22:5(4Z,7Z,10Z,13Z,16Z)/20:5(5Z,8Z,11Z,14Z,17Z)); TG(18:3(9Z,12Z,15Z)/22:5(4Z,7Z,10Z,13Z,16Z)/22:5(7Z,10Z,13Z,16Z,19Z)); TG(18:3(9Z,12Z,15Z)/22:5(4Z,7Z,10Z,13Z,16Z)/22:6(4Z,7Z,10Z,13Z,16Z,19Z)); TG(18:3(9Z,12Z,15Z)/22:5(4Z,7Z,10Z,13Z,16Z)/O-18:0); TG(18:3(9Z,12Z,15Z)/18:3(9Z,12Z,15Z)/18:3(9Z,12Z,15Z)); TG(18:3(9Z,12Z,15Z)/18:3(9Z,12Z,15Z)/18:4(6Z,9Z,12Z,15Z)); TG(18:3(9Z,12Z,15Z)/18:3(9Z,12Z,15Z)/20:4(8Z,11Z,14Z,17Z)); TG(18:3(9Z,12Z,15Z)/18:3(9Z,12Z,15Z)/20:5(5Z,8Z,11Z,14Z,17Z)); TG(18:3(9Z,12Z,15Z)/18:3(9Z,12Z,15Z)/O-18:0); TG(18:3(9Z,12Z,15Z)/18:4(6Z,9Z,12Z,15Z)/18:3(9Z,12Z,15Z)); TG(18:3(9Z,12Z,15Z)/18:4(6Z,9Z,12Z,15Z)/18:4(6Z,9Z,12Z,15Z)); TG(18:3(9Z,12Z,15Z)/18:4(6Z,9Z,12Z,15Z)/20:4(8Z,11Z,14Z,17Z)); TG(18:3(9Z,12Z,15Z)/18:4(6Z,9Z,12Z,15Z)/20:5(5Z,8Z,11Z,14Z,17Z)); TG(18:3(9Z,12Z,15Z)/18:4(6Z,9Z,12Z,15Z)/22:5(7Z,10Z,13Z,16Z,19Z)); TG(18:3(9Z,12Z,15Z)/18:4(6Z,9Z,12Z,15Z)/22:6(4Z,7Z,10Z,13Z,16Z,19Z)); TG(18:3(9Z,12Z,15Z)/18:4(6Z,9Z,12Z,15Z)/O-18:0); TG(18:3(9Z,12Z,15Z)/20:4(8Z,11Z,14Z,17Z)/18:3(9Z,12Z,15Z)); TG(18:3(9Z,12Z,15Z)/20:4(8Z,11Z,14Z,17Z)/18:4(6Z,9Z,12Z,15Z)); TG(18:3(9Z,12Z,15Z)/20:4(8Z,11Z,14Z,17Z)/20:4(8Z,11Z,14Z,17Z)); TG(18:3(9Z,12Z,15Z)/20:4(8Z,11Z,14Z,17Z)/20:5(5Z,8Z,11Z,14Z,17Z)); TG(18:3(9Z,12Z,15Z)/20:4(8Z,11Z,14Z,17Z)/22:5(7Z,10Z,13Z,16Z,19Z)); TG(18:3(9Z,12Z,15Z)/20:4(8Z,11Z,14Z,17Z)/22:6(4Z,7Z,10Z,13Z,16Z,19Z)); TG(18:3(9Z,12Z,15Z)/20:4(8Z,11Z,14Z,17Z)/O-18:0); TG(18:3(9Z,12Z,15Z)/20:5(5Z,8Z,11Z,14Z,17Z)/18:3(9Z,12Z,15Z)); TG(18:3(9Z,12Z,15Z)/20:5(5Z,8Z,11Z,14Z,17Z)/18:4(6Z,9Z,12Z,15Z)); TG(18:3(9Z,12Z,15Z)/20:5(5Z,8Z,11Z,14Z,17Z)/20:4(8Z,11Z,14Z,17Z)); TG(18:3(9Z,12Z,15Z)/20:5(5Z,8Z,11Z,14Z,17Z)/20:5(5Z,8Z,11Z,14Z,17Z)); TG(18:3(9Z,12Z,15Z)/20:5(5Z,8Z,11Z,14Z,17Z)/22:5(7Z,10Z,13Z,16Z,19Z)); TG(18:3(9Z,12Z,15Z)/20:5(5Z,8Z,11Z,14Z,17Z)/22:6(4Z,7Z,10Z,13Z,16Z,19Z)); TG(18:3(9Z,12Z,15Z)/20:5(5Z,8Z,11Z,14Z,17Z)/O-18:0); TG(18:3(9Z,12Z,15Z)/22:5(7Z,10Z,13Z,16Z,19Z)/18:3(9Z,12Z,15Z)); TG(18:3(9Z,12Z,15Z)/22:5(7Z,10Z,13Z,16Z,19Z)/18:4(6Z,9Z,12Z,15Z)); TG(18:3(9Z,12Z,15Z)/22:5(7Z,10Z,13Z,16Z,19Z)/20:4(8Z,11Z,14Z,17Z)); TG(18:3(9Z,12Z,15Z)/22:5(7Z,10Z,13Z,16Z,19Z)/20:5(5Z,8Z,11Z,14Z,17Z)); TG(18:3(9Z,12Z,15Z)/22:5(7Z,10Z,13Z,16Z,19Z)/22:5(7Z,10Z,13Z,16Z,19Z)); TG(18:3(9Z,12Z,15Z)/22:5(7Z,10Z,13Z,16Z,19Z)/22:6(4Z,7Z,10Z,13Z,16Z,19Z)); TG(18:3(9Z,12Z,15Z)/22:5(7Z,10Z,13Z,16Z,19Z)/O-18:0); TG(18:3(9Z,12Z,15Z)/22:6(4Z,7Z,10Z,13Z,16Z,19Z)/18:3(9Z,12Z,15Z)); TG(18:3(9Z,12Z,15Z)/22:6(4Z,7Z,10Z,13Z,16Z,19Z)/18:4(6Z,9Z,12Z,15Z)); TG(18:3(9Z,12Z,15Z)/22:6(4Z,7Z,10Z,13Z,16Z,19Z)/20:4(8Z,11Z,14Z,17Z)); TG(18:3(9Z,12Z,15Z)/22:6(4Z,7Z,10Z,13Z,16Z,19Z)/20:5(5Z,8Z,11Z,14Z,17Z)); TG(18:3(9Z,12Z,15Z)/22:6(4Z,7Z,10Z,13Z,16Z,19Z)/22:5(7Z,10Z,13Z,16Z,19Z)); TG(18:3(9Z,12Z,15Z)/22:6(4Z,7Z,10Z,13Z,16Z,19Z)/22:6(4Z,7Z,10Z,13Z,16Z,19Z)); TG(18:3(9Z,12Z,15Z)/22:6(4Z,7Z,10Z,13Z,16Z,19Z)/O-18:0); TG(18:3(9Z,12Z,15Z)/O-18:0/18:3(9Z,12Z,15Z)); TG(18:3(9Z,12Z,15Z)/O-18:0/18:4(6Z,9Z,12Z,15Z)); TG(18:3(9Z,12Z,15Z)/O-18:0/20:4(8Z,11Z,14Z,17Z)); TG(18:3(9Z,12Z,15Z)/O-18:0/20:5(5Z,8Z,11Z,14Z,17Z)); TG(18:3(9Z,12Z,15Z)/O-18:0/22:5(7Z,10Z,13Z,16Z,19Z)); TG(18:3(9Z,12Z,15Z)/O-18:0/22:6(4Z,7Z,10Z,13Z,16Z,19Z)); TG(18:4(6Z,9Z,12Z,15Z)/14:0/18:4(6Z,9Z,12Z,15Z)); TG(18:4(6Z,9Z,12Z,15Z)/14:0/20:4(8Z,11Z,14Z,17Z)); TG(18:4(6Z,9Z,12Z,15Z)/14:0/20:5(5Z,8Z,11Z,14Z,17Z)); TG(18:4(6Z,9Z,12Z,15Z)/14:0/22:5(7Z,10Z,13Z,16Z,19Z)); TG(18:4(6Z,9Z,12Z,15Z)/14:0/22:6(4Z,7Z,10Z,13Z,16Z,19Z)); TG(18:4(6Z,9Z,12Z,15Z)/14:0/O-18:0); TG(18:4(6Z,9Z,12Z,15Z)/15:0/18:4(6Z,9Z,12Z,15Z)); TG(18:4(6Z,9Z,12Z,15Z)/15:0/20:4(8Z,11Z,14Z,17Z)); TG(18:4(6Z,9Z,12Z,15Z)/15:0/20:5(5Z,8Z,11Z,14Z,17Z)); TG(18:4(6Z,9Z,12Z,15Z)/15:0/22:5(7Z,10Z,13Z,16Z,19Z)); TG(18:4(6Z,9Z,12Z,15Z)/15:0/22:6(4Z,7Z,10Z,13Z,16Z,19Z)); TG(18:4(6Z,9Z,12Z,15Z)/15:0/O-18:0); TG(18:4(6Z,9Z,12Z,15Z)/16:0/18:4(6Z,9Z,12Z,15Z)); TG(18:4(6Z,9Z,12Z,15Z)/16:0/20:4(8Z,11Z,14Z,17Z)); TG(18:4(6Z,9Z,12Z,15Z)/16:0/20:5(5Z,8Z,11Z,14Z,17Z)); TG(18:4(6Z,9Z,12Z,15Z)/16:0/22:5(7Z,10Z,13Z,16Z,19Z)); TG(18:4(6Z,9Z,12Z,15Z)/16:0/22:6(4Z,7Z,10Z,13Z,16Z,19Z)); TG(18:4(6Z,9Z,12Z,15Z)/16:0/O-18:0); TG(18:4(6Z,9Z,12Z,15Z)/18:0/18:4(6Z,9Z,12Z,15Z)); TG(18:4(6Z,9Z,12Z,15Z)/18:0/20:4(8Z,11Z,14Z,17Z)); TG(18:4(6Z,9Z,12Z,15Z)/18:0/20:5(5Z,8Z,11Z,14Z,17Z)); TG(18:4(6Z,9Z,12Z,15Z)/18:0/22:5(7Z,10Z,13Z,16Z,19Z)); TG(18:4(6Z,9Z,12Z,15Z)/18:0/22:6(4Z,7Z,10Z,13Z,16Z,19Z)); TG(18:4(6Z,9Z,12Z,15Z)/18:0/O-18:0); TG(18:4(6Z,9Z,12Z,15Z)/20:0/18:4(6Z,9Z,12Z,15Z)); TG(18:4(6Z,9Z,12Z,15Z)/20:0/20:4(8Z,11Z,14Z,17Z)); TG(18:4(6Z,9Z,12Z,15Z)/20:0/20:5(5Z,8Z,11Z,14Z,17Z)); TG(18:4(6Z,9Z,12Z,15Z)/20:0/22:5(7Z,10Z,13Z,16Z,19Z)); TG(18:4(6Z,9Z,12Z,15Z)/20:0/22:6(4Z,7Z,10Z,13Z,16Z,19Z)); TG(18:4(6Z,9Z,12Z,15Z)/20:0/O-18:0); TG(18:4(6Z,9Z,12Z,15Z)/22:0/18:4(6Z,9Z,12Z,15Z)); TG(18:4(6Z,9Z,12Z,15Z)/22:0/20:4(8Z,11Z,14Z,17Z)); TG(18:4(6Z,9Z,12Z,15Z)/22:0/20:5(5Z,8Z,11Z,14Z,17Z)); TG(18:4(6Z,9Z,12Z,15Z)/22:0/22:5(7Z,10Z,13Z,16Z,19Z)); TG(18:4(6Z,9Z,12Z,15Z)/22:0/22:6(4Z,7Z,10Z,13Z,16Z,19Z)); TG(18:4(6Z,9Z,12Z,15Z)/22:0/O-18:0); TG(18:4(6Z,9Z,12Z,15Z)/24:0/18:4(6Z,9Z,12Z,15Z)); TG(18:4(6Z,9Z,12Z,15Z)/24:0/20:4(8Z,11Z,14Z,17Z)); TG(18:4(6Z,9Z,12Z,15Z)/24:0/20:5(5Z,8Z,11Z,14Z,17Z)); TG(18:4(6Z,9Z,12Z,15Z)/24:0/22:5(7Z,10Z,13Z,16Z,19Z)); TG(18:4(6Z,9Z,12Z,15Z)/24:0/22:6(4Z,7Z,10Z,13Z,16Z,19Z)); TG(18:4(6Z,9Z,12Z,15Z)/24:0/O-18:0); TG(18:4(6Z,9Z,12Z,15Z)/14:1(9Z)/18:4(6Z,9Z,12Z,15Z)); TG(18:4(6Z,9Z,12Z,15Z)/14:1(9Z)/20:4(8Z,11Z,14Z,17Z)); TG(18:4(6Z,9Z,12Z,15Z)/14:1(9Z)/20:5(5Z,8Z,11Z,14Z,17Z)); TG(18:4(6Z,9Z,12Z,15Z)/14:1(9Z)/22:5(7Z,10Z,13Z,16Z,19Z)); TG(18:4(6Z,9Z,12Z,15Z)/14:1(9Z)/22:6(4Z,7Z,10Z,13Z,16Z,19Z)); TG(18:4(6Z,9Z,12Z,15Z)/14:1(9Z)/O-18:0); TG(18:4(6Z,9Z,12Z,15Z)/16:1(9Z)/18:4(6Z,9Z,12Z,15Z)); TG(18:4(6Z,9Z,12Z,15Z)/16:1(9Z)/20:4(8Z,11Z,14Z,17Z)); TG(18:4(6Z,9Z,12Z,15Z)/16:1(9Z)/20:5(5Z,8Z,11Z,14Z,17Z)); TG(18:4(6Z,9Z,12Z,15Z)/16:1(9Z)/22:5(7Z,10Z,13Z,16Z,19Z)); TG(18:4(6Z,9Z,12Z,15Z)/16:1(9Z)/22:6(4Z,7Z,10Z,13Z,16Z,19Z)); TG(18:4(6Z,9Z,12Z,15Z)/16:1(9Z)/O-18:0); TG(18:4(6Z,9Z,12Z,15Z)/18:1(11Z)/18:4(6Z,9Z,12Z,15Z)); TG(18:4(6Z,9Z,12Z,15Z)/18:1(11Z)/20:4(8Z,11Z,14Z,17Z)); TG(18:4(6Z,9Z,12Z,15Z)/18:1(11Z)/20:5(5Z,8Z,11Z,14Z,17Z)); TG(18:4(6Z,9Z,12Z,15Z)/18:1(11Z)/22:5(7Z,10Z,13Z,16Z,19Z)); TG(18:4(6Z,9Z,12Z,15Z)/18:1(11Z)/22:6(4Z,7Z,10Z,13Z,16Z,19Z)); TG(18:4(6Z,9Z,12Z,15Z)/18:1(11Z)/O-18:0); TG(18:4(6Z,9Z,12Z,15Z)/18:1(9Z)/18:4(6Z,9Z,12Z,15Z)); TG(18:4(6Z,9Z,12Z,15Z)/18:1(9Z)/20:4(8Z,11Z,14Z,17Z)); TG(18:4(6Z,9Z,12Z,15Z)/18:1(9Z)/20:5(5Z,8Z,11Z,14Z,17Z)); TG(18:4(6Z,9Z,12Z,15Z)/18:1(9Z)/22:5(7Z,10Z,13Z,16Z,19Z)); TG(18:4(6Z,9Z,12Z,15Z)/18:1(9Z)/22:6(4Z,7Z,10Z,13Z,16Z,19Z)); TG(18:4(6Z,9Z,12Z,15Z)/18:1(9Z)/O-18:0); TG(18:4(6Z,9Z,12Z,15Z)/20:1(11Z)/18:4(6Z,9Z,12Z,15Z)); TG(18:4(6Z,9Z,12Z,15Z)/20:1(11Z)/20:4(8Z,11Z,14Z,17Z)); TG(18:4(6Z,9Z,12Z,15Z)/20:1(11Z)/20:5(5Z,8Z,11Z,14Z,17Z)); TG(18:4(6Z,9Z,12Z,15Z)/20:1(11Z)/22:5(7Z,10Z,13Z,16Z,19Z)); TG(18:4(6Z,9Z,12Z,15Z)/20:1(11Z)/22:6(4Z,7Z,10Z,13Z,16Z,19Z)); TG(18:4(6Z,9Z,12Z,15Z)/20:1(11Z)/O-18:0); TG(18:4(6Z,9Z,12Z,15Z)/20:3(5Z,8Z,11Z)/18:4(6Z,9Z,12Z,15Z)); TG(18:4(6Z,9Z,12Z,15Z)/20:3(5Z,8Z,11Z)/20:4(8Z,11Z,14Z,17Z)); TG(18:4(6Z,9Z,12Z,15Z)/20:3(5Z,8Z,11Z)/20:5(5Z,8Z,11Z,14Z,17Z)); TG(18:4(6Z,9Z,12Z,15Z)/20:3(5Z,8Z,11Z)/22:5(7Z,10Z,13Z,16Z,19Z)); TG(18:4(6Z,9Z,12Z,15Z)/20:3(5Z,8Z,11Z)/22:6(4Z,7Z,10Z,13Z,16Z,19Z)); TG(18:4(6Z,9Z,12Z,15Z)/20:3(5Z,8Z,11Z)/O-18:0); TG(18:4(6Z,9Z,12Z,15Z)/22:1(13Z)/18:4(6Z,9Z,12Z,15Z)); TG(18:4(6Z,9Z,12Z,15Z)/22:1(13Z)/20:4(8Z,11Z,14Z,17Z)); TG(18:4(6Z,9Z,12Z,15Z)/22:1(13Z)/20:5(5Z,8Z,11Z,14Z,17Z)); TG(18:4(6Z,9Z,12Z,15Z)/22:1(13Z)/22:5(7Z,10Z,13Z,16Z,19Z)); TG(18:4(6Z,9Z,12Z,15Z)/22:1(13Z)/22:6(4Z,7Z,10Z,13Z,16Z,19Z)); TG(18:4(6Z,9Z,12Z,15Z)/22:1(13Z)/O-18:0); TG(18:4(6Z,9Z,12Z,15Z)/24:1(15Z)/18:4(6Z,9Z,12Z,15Z)); TG(18:4(6Z,9Z,12Z,15Z)/24:1(15Z)/20:4(8Z,11Z,14Z,17Z)); TG(18:4(6Z,9Z,12Z,15Z)/24:1(15Z)/20:5(5Z,8Z,11Z,14Z,17Z)); TG(18:4(6Z,9Z,12Z,15Z)/24:1(15Z)/22:5(7Z,10Z,13Z,16Z,19Z)); TG(18:4(6Z,9Z,12Z,15Z)/24:1(15Z)/22:6(4Z,7Z,10Z,13Z,16Z,19Z)); TG(18:4(6Z,9Z,12Z,15Z)/24:1(15Z)/O-18:0); TG(18:4(6Z,9Z,12Z,15Z)/18:2(9Z,12Z)/18:4(6Z,9Z,12Z,15Z)); TG(18:4(6Z,9Z,12Z,15Z)/18:2(9Z,12Z)/20:4(8Z,11Z,14Z,17Z)); TG(18:4(6Z,9Z,12Z,15Z)/18:2(9Z,12Z)/20:5(5Z,8Z,11Z,14Z,17Z)); TG(18:4(6Z,9Z,12Z,15Z)/18:2(9Z,12Z)/22:5(7Z,10Z,13Z,16Z,19Z)); TG(18:4(6Z,9Z,12Z,15Z)/18:2(9Z,12Z)/22:6(4Z,7Z,10Z,13Z,16Z,19Z)); TG(18:4(6Z,9Z,12Z,15Z)/18:2(9Z,12Z)/O-18:0); TG(18:4(6Z,9Z,12Z,15Z)/18:3(6Z,9Z,12Z)/18:4(6Z,9Z,12Z,15Z)); TG(18:4(6Z,9Z,12Z,15Z)/18:3(6Z,9Z,12Z)/20:4(8Z,11Z,14Z,17Z)); TG(18:4(6Z,9Z,12Z,15Z)/18:3(6Z,9Z,12Z)/20:5(5Z,8Z,11Z,14Z,17Z)); TG(18:4(6Z,9Z,12Z,15Z)/18:3(6Z,9Z,12Z)/22:5(7Z,10Z,13Z,16Z,19Z)); TG(18:4(6Z,9Z,12Z,15Z)/18:3(6Z,9Z,12Z)/22:6(4Z,7Z,10Z,13Z,16Z,19Z)); TG(18:4(6Z,9Z,12Z,15Z)/18:3(6Z,9Z,12Z)/O-18:0); TG(18:4(6Z,9Z,12Z,15Z)/20:2n6/18:4(6Z,9Z,12Z,15Z)); TG(18:4(6Z,9Z,12Z,15Z)/20:2n6/20:4(8Z,11Z,14Z,17Z)); TG(18:4(6Z,9Z,12Z,15Z)/20:2n6/20:5(5Z,8Z,11Z,14Z,17Z)); TG(18:4(6Z,9Z,12Z,15Z)/20:2n6/22:5(7Z,10Z,13Z,16Z,19Z)); TG(18:4(6Z,9Z,12Z,15Z)/20:2n6/22:6(4Z,7Z,10Z,13Z,16Z,19Z)); TG(18:4(6Z,9Z,12Z,15Z)/20:2n6/O-18:0); TG(18:4(6Z,9Z,12Z,15Z)/20:3n6/18:4(6Z,9Z,12Z,15Z)); TG(18:4(6Z,9Z,12Z,15Z)/20:3n6/20:4(8Z,11Z,14Z,17Z)); TG(18:4(6Z,9Z,12Z,15Z)/20:3n6/20:5(5Z,8Z,11Z,14Z,17Z)); TG(18:4(6Z,9Z,12Z,15Z)/20:3n6/22:5(7Z,10Z,13Z,16Z,19Z)); TG(18:4(6Z,9Z,12Z,15Z)/20:3n6/22:6(4Z,7Z,10Z,13Z,16Z,19Z)); TG(18:4(6Z,9Z,12Z,15Z)/20:3n6/O-18:0); TG(18:4(6Z,9Z,12Z,15Z)/20:4(5Z,8Z,11Z,14Z)/18:4(6Z,9Z,12Z,15Z)); TG(18:4(6Z,9Z,12Z,15Z)/20:4(5Z,8Z,11Z,14Z)/20:4(8Z,11Z,14Z,17Z)); TG(18:4(6Z,9Z,12Z,15Z)/20:4(5Z,8Z,11Z,14Z)/20:5(5Z,8Z,11Z,14Z,17Z)); TG(18:4(6Z,9Z,12Z,15Z)/20:4(5Z,8Z,11Z,14Z)/22:5(7Z,10Z,13Z,16Z,19Z)); TG(18:4(6Z,9Z,12Z,15Z)/20:4(5Z,8Z,11Z,14Z)/22:6(4Z,7Z,10Z,13Z,16Z,19Z)); TG(18:4(6Z,9Z,12Z,15Z)/20:4(5Z,8Z,11Z,14Z)/O-18:0); TG(18:4(6Z,9Z,12Z,15Z)/22:2(13Z,16Z)/18:4(6Z,9Z,12Z,15Z)); TG(18:4(6Z,9Z,12Z,15Z)/22:2(13Z,16Z)/20:4(8Z,11Z,14Z,17Z)); TG(18:4(6Z,9Z,12Z,15Z)/22:2(13Z,16Z)/20:5(5Z,8Z,11Z,14Z,17Z)); TG(18:4(6Z,9Z,12Z,15Z)/22:2(13Z,16Z)/22:5(7Z,10Z,13Z,16Z,19Z)); TG(18:4(6Z,9Z,12Z,15Z)/22:2(13Z,16Z)/22:6(4Z,7Z,10Z,13Z,16Z,19Z)); TG(18:4(6Z,9Z,12Z,15Z)/22:2(13Z,16Z)/O-18:0); TG(18:4(6Z,9Z,12Z,15Z)/22:4(7Z,10Z,13Z,16Z)/18:4(6Z,9Z,12Z,15Z)); TG(18:4(6Z,9Z,12Z,15Z)/22:4(7Z,10Z,13Z,16Z)/20:4(8Z,11Z,14Z,17Z)); TG(18:4(6Z,9Z,12Z,15Z)/22:4(7Z,10Z,13Z,16Z)/20:5(5Z,8Z,11Z,14Z,17Z)); TG(18:4(6Z,9Z,12Z,15Z)/22:4(7Z,10Z,13Z,16Z)/22:5(7Z,10Z,13Z,16Z,19Z)); TG(18:4(6Z,9Z,12Z,15Z)/22:4(7Z,10Z,13Z,16Z)/22:6(4Z,7Z,10Z,13Z,16Z,19Z)); TG(18:4(6Z,9Z,12Z,15Z)/22:4(7Z,10Z,13Z,16Z)/O-18:0); TG(18:4(6Z,9Z,12Z,15Z)/22:5(4Z,7Z,10Z,13Z,16Z)/18:4(6Z,9Z,12Z,15Z)); TG(18:4(6Z,9Z,12Z,15Z)/22:5(4Z,7Z,10Z,13Z,16Z)/20:4(8Z,11Z,14Z,17Z)); TG(18:4(6Z,9Z,12Z,15Z)/22:5(4Z,7Z,10Z,13Z,16Z)/20:5(5Z,8Z,11Z,14Z,17Z)); TG(18:4(6Z,9Z,12Z,15Z)/22:5(4Z,7Z,10Z,13Z,16Z)/22:5(7Z,10Z,13Z,16Z,19Z)); TG(18:4(6Z,9Z,12Z,15Z)/22:5(4Z,7Z,10Z,13Z,16Z)/22:6(4Z,7Z,10Z,13Z,16Z,19Z)); TG(18:4(6Z,9Z,12Z,15Z)/22:5(4Z,7Z,10Z,13Z,16Z)/O-18:0); TG(18:4(6Z,9Z,12Z,15Z)/18:3(9Z,12Z,15Z)/18:4(6Z,9Z,12Z,15Z)); TG(18:4(6Z,9Z,12Z,15Z)/18:3(9Z,12Z,15Z)/20:4(8Z,11Z,14Z,17Z)); TG(18:4(6Z,9Z,12Z,15Z)/18:3(9Z,12Z,15Z)/20:5(5Z,8Z,11Z,14Z,17Z)); TG(18:4(6Z,9Z,12Z,15Z)/18:3(9Z,12Z,15Z)/22:5(7Z,10Z,13Z,16Z,19Z)); TG(18:4(6Z,9Z,12Z,15Z)/18:3(9Z,12Z,15Z)/22:6(4Z,7Z,10Z,13Z,16Z,19Z)); TG(18:4(6Z,9Z,12Z,15Z)/18:3(9Z,12Z,15Z)/O-18:0); TG(18:4(6Z,9Z,12Z,15Z)/18:4(6Z,9Z,12Z,15Z)/18:4(6Z,9Z,12Z,15Z)); TG(18:4(6Z,9Z,12Z,15Z)/18:4(6Z,9Z,12Z,15Z)/20:4(8Z,11Z,14Z,17Z)); TG(18:4(6Z,9Z,12Z,15Z)/18:4(6Z,9Z,12Z,15Z)/20:5(5Z,8Z,11Z,14Z,17Z)); TG(18:4(6Z,9Z,12Z,15Z)/18:4(6Z,9Z,12Z,15Z)/22:5(7Z,10Z,13Z,16Z,19Z)); TG(18:4(6Z,9Z,12Z,15Z)/18:4(6Z,9Z,12Z,15Z)/22:6(4Z,7Z,10Z,13Z,16Z,19Z))

Protein: Monoglyceride lipase (gene MGLL, UniProt Q99685, HMDBP00314); also called HU-K5, Lysophospholipase homolog, Lysophospholipase-like, MGL, Monoacylglycerol lipase, MAGL (part 25 of 27)